One subsystem of 21025 (SBRG/Pseudomonas_putida_GEMs), a genome-scale metabolic model of an organism or community that the file does not name: 11 reactions and 11 genes.
The model file names no subsystems; reactions are grouped by the subsystem or pathway that their identifiers have in BiGG, VMH, KEGG or MetaCyc, so a group may be only a fragment of its pathway.

1. 3 deoxy D manno octulosonic acid 8 phosphate synthase, EC 4.1.2.16
   D-Arabinose 5-phosphate + H2O + Phosphoenolpyruvate -> 3-Deoxy-D-manno-octulosonate 8-phosphate + Phosphate  (cytosol)
   Genes: PP_1611

2. 3 deoxy manno octulosonate 8 phosphatase, EC 3.1.3.45
   H2O + 3-Deoxy-D-manno-octulosonate 8-phosphate -> 3-Deoxy-D-manno-2-octulosonate + Phosphate  (cytosol)
   Genes: PP_0956

3. 3 deoxy manno octulosonate cytidylyltransferase, EC 2.7.7.38
   CTP + 3-Deoxy-D-manno-2-octulosonate -> CMP-3-deoxy-D-manno-octulosonate + Diphosphate  (cytosol)
   Genes: PP_1902 or 12633_01462

4. 3-deoxy-D-manno-octulosonic acid transferase, EC 2.4.99.12
   CMP-3-deoxy-D-manno-octulosonate + 2,3,2'3'-Tetrakis(beta-hydroxymyristoyl)-D-glucosaminyl-1,6-beta-D-glucosamine 1,4'-bisphosphate -> CMP + H+ + KDO-lipid IV(A)  (cytosol)
   Genes: 12633_00379 or 12633_00381

5. sedoheptulose 7 phosphate isomerase, EC 5.3.1.28
   Sedoheptulose 7-phosphate -> D-Glycero-D-manno-heptose 7-phosphate  (cytosol)
   Genes: PP_1323

6. D glycero D manno heptose 7 phosphate kinase
   ATP + D-Glycero-D-manno-heptose 7-phosphate -> ADP + D-Glycero-D-manno-heptose 1,7-bisphosphate + H+  (cytosol)
   Genes: PP_4934

7. D glycero D manno heptose 1 7 bisphosphate phosphatase
   D-Glycero-D-manno-heptose 1,7-bisphosphate + H2O -> D-Glycero-D-manno-heptose 1-phosphate + Phosphate  (cytosol)
   Genes: PP_0059

8. D glycero D manno hepose 1 phosphate adenyltransferase, EC 2.7.7.70
   ATP + D-Glycero-D-manno-heptose 1-phosphate + H+ -> ADP-D-glycero-D-manno-heptose + Diphosphate  (cytosol)
   Genes: PP_4934

9. ADP D glycero D manno heptose epimerase, EC 5.1.3.20
   ADP-D-glycero-D-manno-heptose -> ADP-L-glycero-D-manno-heptose  (cytosol)
   Genes: PP_0501

10. undecaprenyl phosphate transport cytoplasm to periplasm
   Undecaprenyl phosphate [compartment p] -> Undecaprenyl phosphate [cytosol]

11. Tetraacyldisaccharide 4'kinase, EC 2.7.1.130
   ATP + Lipid A Disaccharide -> ADP + H+ + 2,3,2'3'-Tetrakis(beta-hydroxymyristoyl)-D-glucosaminyl-1,6-beta-D-glucosamine 1,4'-bisphosphate  (cytosol)
   Genes: 12633_01460

Genes: PP_0501, PP_4934, PP_0059, PP_1902, 12633_01462, PP_0956, PP_1611, PP_1323, 12633_00379, 12633_00381, 12633_01460

Subsystem: Lipopolysaccharide Biosynthesis / Recycling